P_copri (behzadk/ParaGEM): Galactose metabolism
Organism: an organism or community that the file does not name
4 reactions and 2 genes.
The model file names no subsystems; reactions are grouped by the subsystem or pathway that their identifiers have in BiGG, VMH, KEGG or MetaCyc, so a group may be only a fragment of its pathway.

1. Galactose 1 phosphate uridylyltransferase, EC 2.7.7.64
   Alpha-D-Galactose 1-phosphate + H+ + UTP ⇌ Diphosphate + UDPgalactose  (cytosol)

2. Raffinose galactohydrolase, EC 3.2.1.22
   H2O + Raffinose → D-Galactose + Sucrose  (cytosol)
   Genes: EFB35559_1

3. Beta-glucuronidase (tryptophanyl)
   H2O + Tryptophanyl-beta-D-glucuronide → D-Glucuronate + H+ + L-Tryptophan  (cytosol)
   Genes: EFB35607_1

4. Glucuronosyltransferase (tryptophanyl)
   L-Tryptophan + UDP-D-glucuronate ⇌ UDP + Tryptophanyl-beta-D-glucuronide  (cytosol)